Pathway: Biosynthesis of secondary metabolites - Methylobacterium phyllosphaerae (part 2 of 3)
KEGG pathway mphy01110
Organism: Methylobacterium phyllosphaerae (Prokaryotes > Bacteria > Alphaproteobacteria > Methylobacterium)
Projected from a reference pathway through KEGG orthologs, so not all of it need apply to this organism.

Ornithine-ammonia cycle (module M00978, partly present)
Step 2: L-Glutamine <=> Carbamoyl phosphate. 2 ATP + L-Glutamine + HCO3- + H2O <=> 2 ADP + Orthophosphate + L-Glutamate + Carbamoyl phosphate (R00575, EC 6.3.5.5). Catalysed by carbamoyl-phosphate synthase large subunit: MCBMB27_00148; carbamoyl-phosphate synthase small subunit: MCBMB27_00151.
Step 3: Carbamoyl phosphate <=> L-Citrulline. Carbamoyl phosphate + L-Ornithine <=> Orthophosphate + L-Citrulline (R01398, EC 2.1.3.3). Catalysed by ornithine carbamoyltransferase: MCBMB27_01933.
Step 4: L-Citrulline <=> N-(L-Arginino)succinate. ATP + L-Citrulline + L-Aspartate <=> AMP + Diphosphate + N-(L-Arginino)succinate (R01954, EC 6.3.4.5). Catalysed by argininosuccinate synthase: MCBMB27_00190.
Step 5: N-(L-Arginino)succinate <=> L-Arginine. N-(L-Arginino)succinate <=> Fumarate + L-Arginine (R01086, EC 4.3.2.1). Catalysed by argininosuccinate lyase: MCBMB27_00213, MCBMB27_04013.
Step 6: L-Arginine <=> CO2 + Ammonia. Reaction R13308. No gene is listed for this step.

Pantothenate biosynthesis, valine/L-aspartate => pantothenate (module M00119, partly present)
Step 1: L-Valine <=> 3-Methyl-2-oxobutanoic acid. Reaction R01214 (MCBMB27_04885), as in step 5 of module M00019.
Step 2: 3-Methyl-2-oxobutanoic acid <=> 2-Dehydropantoate. 5,10-Methylenetetrahydrofolate + 3-Methyl-2-oxobutanoic acid + H2O <=> Tetrahydrofolate + 2-Dehydropantoate (R01226, EC 2.1.2.11). Catalysed by 3-methyl-2-oxobutanoate hydroxymethyltransferase: MCBMB27_01585.
Step 3: 2-Dehydropantoate <=> (R)-Pantoate. (R)-Pantoate + NADP+ <=> 2-Dehydropantoate + NADPH + H+ (R02472, EC 1.1.1.169). Catalysed by 2-dehydropantoate 2-reductase: MCBMB27_03054, MCBMB27_05068.
Step 4: New starting compound: L-Aspartate <=> beta-Alanine. Reaction R00489. No gene is listed for this step.
Step 5: (R)-Pantoate + beta-Alanine <=> Pantothenate. ATP + (R)-Pantoate + beta-Alanine <=> AMP + Diphosphate + Pantothenate (R02473, EC 6.3.2.1). Catalysed by pantoate--beta-alanine ligase: MCBMB27_03645.

Trehalose biosynthesis, D-glucose-1P => trehalose (module M00565, partly present)
Step 1: D-Glucose 1-phosphate <=> ADP-glucose. Reaction R00948. No gene is listed for this step.
Step 2: ADP-glucose <=> Amylose. ADP-glucose + Amylose <=> ADP + Amylose (R02421, EC 2.4.1.21). Catalysed by starch synthase: MCBMB27_01237.
Step 3: Amylose <=> Starch (R02110, EC 2.4.1.18). Catalysed by 1,4-alpha-glucan branching enzyme: MCBMB27_01238.
Step 4: Starch <=> Maltodextrin. Starch + n H2O <=> (n+1) Maltodextrin (R11261, EC 3.2.1.68). Catalysed by isoamylase: MCBMB27_00740, MCBMB27_01131.
Step 5: Maltodextrin <=> 1-alpha-D-[(1->4)-alpha-D-Glucosyl](n-1)-alpha-D-glucopyranoside. Reaction R01824. No gene is listed for this step.
Step 6: 1-alpha-D-[(1->4)-alpha-D-Glucosyl](n-1)-alpha-D-glucopyranoside <=> alpha,alpha-Trehalose. 1-alpha-D-[(1->4)-alpha-D-Glucosyl](n-1)-alpha-D-glucopyranoside + H2O <=> alpha,alpha-Trehalose + Maltodextrin (R11256, EC 3.2.1.141). Catalysed by maltooligosyltrehalose trehalohydrolase: MCBMB27_01242.

C10-C20 isoprenoid biosynthesis, bacteria (module M00364, partly present)
Step 1: Dimethylallyl diphosphate + Isopentenyl diphosphate <=> Geranyl diphosphate. Dimethylallyl diphosphate + Isopentenyl diphosphate <=> Diphosphate + Geranyl diphosphate (R01658, EC 2.5.1.1). Catalysed by farnesyl diphosphate synthase: MCBMB27_00194; geranylgeranyl diphosphate synthase, type II: MCBMB27_02262.
Step 2: Geranyl diphosphate + Isopentenyl diphosphate <=> trans,trans-Farnesyl diphosphate. Geranyl diphosphate + Isopentenyl diphosphate <=> Diphosphate + trans,trans-Farnesyl diphosphate (R02003, EC 2.5.1.10). Catalysed by farnesyl diphosphate synthase: MCBMB27_00194; geranylgeranyl diphosphate synthase, type II: MCBMB27_02262.
Step 3: trans,trans-Farnesyl diphosphate + Isopentenyl diphosphate <=> Geranylgeranyl diphosphate. trans,trans-Farnesyl diphosphate + Isopentenyl diphosphate <=> Diphosphate + Geranylgeranyl diphosphate (R02061, EC 2.5.1.29). Catalysed by geranylgeranyl diphosphate synthase, type II: MCBMB27_02262.

Glyoxylate cycle (module M00012, partly present)
Step 1: Acetyl-CoA + Oxaloacetate <=> Citrate. Citrate + CoA <=> Acetyl-CoA + H2O + Oxaloacetate (R00351, EC 2.3.3.1). Catalysed by citrate synthase: MCBMB27_01625.
Step 2: Citrate <=> cis-Aconitate. Reaction R01325. No gene is listed for this step.
Step 3: cis-Aconitate <=> Isocitrate. Reaction R01900. No gene is listed for this step.
Step 4: Isocitrate <=> Glyoxylate. Reaction R00479. No gene is listed for this step.
Step 5: Acetyl-CoA + Glyoxylate <=> (S)-Malate. (S)-Malate + CoA <=> Acetyl-CoA + H2O + Glyoxylate (R00472, EC 2.3.3.9). Catalysed by malate synthase: MCBMB27_01345.
Step 6: (S)-Malate <=> Oxaloacetate. (S)-Malate + NAD+ <=> Oxaloacetate + NADH + H+ (R00342, EC 1.1.1.37). Catalysed by malate dehydrogenase: MCBMB27_00514.

Further reactions
- 3-Oxo-OPC8-CoA <=> OPC6-CoA. OPC6-CoA + Acetyl-CoA <=> CoA + 3-Oxo-OPC8-CoA (R07891, EC 2.3.1.16). Catalysed by acetyl-CoA acyltransferase: MCBMB27_00653, MCBMB27_02762.
- 3-Oxo-OPC6-CoA <=> OPC4-CoA. OPC4-CoA + Acetyl-CoA <=> CoA + 3-Oxo-OPC6-CoA (R07895, EC 2.3.1.16). Catalysed by acetyl-CoA acyltransferase: MCBMB27_00653, MCBMB27_02762.
- 3-Oxo-OPC4-CoA <=> (+)-7-Isojasmonic acid CoA. (+)-7-Isojasmonic acid CoA + Acetyl-CoA <=> CoA + 3-Oxo-OPC4-CoA (R07899, EC 2.3.1.16). Catalysed by acetyl-CoA acyltransferase: MCBMB27_00653, MCBMB27_02762.
- Acetyl-CoA <=> Acetoacetyl-CoA. 2 Acetyl-CoA <=> CoA + Acetoacetyl-CoA (R00238, EC 2.3.1.16, 2.3.1.9). Catalysed by acetyl-CoA C-acetyltransferase: MCBMB27_00281, MCBMB27_00945, MCBMB27_03963, MCBMB27_04560, MCBMB27_04986; acetyl-CoA acyltransferase: MCBMB27_00653, MCBMB27_02762.
- trans-Anhydromevalonate 5-phosphate <=> Isopentenyl phosphate. trans-Anhydromevalonate 5-phosphate <=> Isopentenyl phosphate + CO2 (R12895, EC 4.1.1.126). Catalysed by flavin prenyltransferase: MCBMB27_05479.
- (5S,6S)-6-Amino-5-hydroxycyclohexa-1,3-diene-1-carboxylate <=> (1R,6S)-6-Amino-5-oxocyclohex-2-ene-1-carboxylate (R09707, EC 5.3.3.17). Catalysed by trans-2,3-dihydro-3-hydroxyanthranilate isomerase: MCBMB27_00737.
- 2-Phosphoglycolate <=> Glycolate. 2-Phosphoglycolate + H2O <=> Glycolate + Orthophosphate (R01334, EC 3.1.3.18). Catalysed by phosphoglycolate phosphatase: MCBMB27_00451, MCBMB27_02144, MCBMB27_03454, MCBMB27_03960.
- Glycolate + Oxygen <=> Glyoxylate + Hydrogen peroxide (R00475, EC 1.1.3.15). Catalysed by glycolate dehydrogenase FAD-linked subunit: MCBMB27_03845; glycolate dehydrogenase FAD-binding subunit: MCBMB27_04164; glycolate dehydrogenase iron-sulfur subunit: MCBMB27_04163.
- Hydrogen peroxide <=> Oxygen. 2 Hydrogen peroxide <=> Oxygen + 2 H2O (R00009, EC 1.11.1.6). Catalysed by catalase: MCBMB27_00215, MCBMB27_01511.
- Glyoxylate + L-Glutamate <=> 2-Oxoglutarate + Glycine. Glycine + 2-Oxoglutarate <=> Glyoxylate + L-Glutamate (R00372, EC 2.6.1.44). Catalysed by alanine-glyoxylate transaminase / serine-glyoxylate transaminase / serine-pyruvate transaminase: MCBMB27_03152.
- Glycine <=> L-Serine. 5,10-Methylenetetrahydrofolate + Glycine + H2O <=> Tetrahydrofolate + L-Serine (R00945, EC 2.1.2.1). Catalysed by glycine hydroxymethyltransferase: MCBMB27_03437.
- L-Serine + Glyoxylate <=> Hydroxypyruvate + Glycine (R00588, EC 2.6.1.45). Catalysed by alanine-glyoxylate transaminase / serine-glyoxylate transaminase / serine-pyruvate transaminase: MCBMB27_03152.
- Hydroxypyruvate <=> D-Glycerate. D-Glycerate + NAD+ <=> Hydroxypyruvate + NADH + H+ (R01388, EC 1.1.1.26, 1.1.1.29). Catalysed by glyoxylate reductase: MCBMB27_02130; glycerate dehydrogenase: MCBMB27_03151.
- Glycine <=> Ammonia. Glycine + Tetrahydrofolate + NAD+ <=> 5,10-Methylenetetrahydrofolate + Ammonia + CO2 + NADH + H+ (R01221, EC 1.4.1.27). Catalysed by dihydrolipoyl dehydrogenase: MCBMB27_00521, MCBMB27_00588, MCBMB27_03208, MCBMB27_04907.
- Demethylmenaquinol <=> Menaquinol. Demethylmenaquinol + S-Adenosyl-L-methionine <=> Menaquinol + S-Adenosyl-L-homocysteine (R09736, EC 2.1.1.163). Catalysed by demethylmenaquinone methyltransferase / 2-methoxy-6-polyprenyl-1,4-benzoquinol methylase: MCBMB27_02112.
- D-Fructose 6-phosphate <=> D-Mannose 6-phosphate. D-Mannose 6-phosphate <=> D-Fructose 6-phosphate (R00772, EC 5.3.1.8). Catalysed by mannose-1-phosphate guanylyltransferase / mannose-6-phosphate isomerase: MCBMB27_00800, MCBMB27_04584.
- D-Mannose 6-phosphate <=> D-Mannose 1-phosphate (R01818, EC 5.4.2.8). Catalysed by phosphomannomutase: MCBMB27_00818.
- D-Mannose 1-phosphate <=> GDP-mannose. GTP + D-Mannose 1-phosphate <=> Diphosphate + GDP-mannose (R00885, EC 2.7.7.13). Catalysed by mannose-1-phosphate guanylyltransferase / mannose-6-phosphate isomerase: MCBMB27_00800, MCBMB27_04584.
- Glycine <=> 5-Aminolevulinate. Succinyl-CoA + Glycine <=> 5-Aminolevulinate + CoA + CO2 (R00830, EC 2.3.1.37). Catalysed by 5-aminolevulinate synthase: MCBMB27_01458, MCBMB27_02992.
- Anthraniloyl-CoA <=> 2-Methylquinolin-4-ol. Anthraniloyl-CoA + 2 Malonyl-CoA <=> 2-Methylquinolin-4-ol + 3 CO2 + 3 CoA (R12049, EC 2.3.1.-). Catalysed by acyl carrier protein: MCBMB27_01521.
- Indoleglycerol phosphate <=> Indole. Indoleglycerol phosphate <=> Indole + D-Glyceraldehyde 3-phosphate (R02340, EC 4.2.1.20). Catalysed by tryptophan synthase alpha chain: MCBMB27_02872; tryptophan synthase beta chain: MCBMB27_01493.
- L-Methionine <=> S-Adenosyl-L-methionine. Orthophosphate + Diphosphate + S-Adenosyl-L-methionine <=> ATP + L-Methionine + H2O (R00177, EC 2.5.1.6). Catalysed by S-adenosylmethionine synthetase: MCBMB27_04001.
- gamma-Carotene <=> 1'-Hydroxy-gamma-carotene. gamma-Carotene + H2O <=> 1'-Hydroxy-gamma-carotene (R07516, EC 4.2.1.131). Catalysed by carotenoid 1,2-hydratase: MCBMB27_02264.
- 1'-Hydroxy-1',2'-dihydro-beta,psi-caroten-4'-one <=> Thiothece-474. 1'-Hydroxy-1',2'-dihydro-beta,psi-caroten-4'-one + S-Adenosyl-L-methionine <=> Thiothece-474 + S-Adenosyl-L-homocysteine (R12753, EC 2.1.1.210). Catalysed by demethylspheroidene O-methyltransferase: MCBMB27_02261.
- N6-Hydroxy-L-lysine <=> N6-Acetyl-N6-hydroxy-L-lysine. Acetyl-CoA + N6-Hydroxy-L-lysine <=> CoA + N6-Acetyl-N6-hydroxy-L-lysine (R03168, EC 2.3.1.102). Catalysed by acetyl CoA:N6-hydroxylysine acetyl transferase: MCBMB27_01002.
- L-Arogenate <=> L-Phenylalanine. L-Arogenate <=> L-Phenylalanine + H2O + CO2 (R00691, EC 4.2.1.51). Catalysed by prephenate dehydratase: MCBMB27_03132.
- L-Glutamate + L-Cysteine => gamma-L-Glutamyl-L-cysteine. ATP + L-Glutamate + L-Cysteine <=> ADP + Orthophosphate + gamma-L-Glutamyl-L-cysteine (R00894, EC 6.3.2.2). Catalysed by glutamate---cysteine ligase: MCBMB27_04685.
- L-Histidine => Hercynine. L-Histidine + 3 S-Adenosyl-L-methionine + H+ <=> Hercynine + 3 S-Adenosyl-L-homocysteine (R01169, EC 2.1.1.44). Catalysed by L-histidine Nalpha-methyltransferase: MCBMB27_00380.
- trans,trans-Farnesyl diphosphate <=> di-trans,poly-cis-Undecaprenyl diphosphate. trans,trans-Farnesyl diphosphate + 8 Isopentenyl diphosphate <=> di-trans,poly-cis-Undecaprenyl diphosphate + 8 Diphosphate (R06447, EC 2.5.1.31). Catalysed by undecaprenyl diphosphate synthase: MCBMB27_00399.
- trans,trans-Farnesyl diphosphate <=> all-trans-Octaprenyl diphosphate. trans,trans-Farnesyl diphosphate + 5 Isopentenyl diphosphate <=> all-trans-Octaprenyl diphosphate + 5 Diphosphate (R09248, EC 2.5.1.90). Catalysed by octaprenyl-diphosphate synthase: MCBMB27_04645.
- Acyl-carrier protein + Malonyl-CoA <=> Malonyl-[acyl-carrier protein]. Malonyl-CoA + Acyl-carrier protein <=> CoA + Malonyl-[acyl-carrier protein] (R01626, EC 2.3.1.39). Catalysed by [acyl-carrier-protein] S-malonyltransferase: MCBMB27_01519, MCBMB27_05155.
- Acetyl-CoA <=> Malonyl-CoA. ATP + Acetyl-CoA + HCO3- <=> ADP + Orthophosphate + Malonyl-CoA (R00742, EC 6.4.1.2). Catalysed by acetyl-CoA carboxylase, biotin carboxylase subunit: MCBMB27_02148; acetyl-CoA carboxylase biotin carboxyl carrier protein: MCBMB27_02147.
- Acetaldehyde <=> Acetate. Acetaldehyde + NAD+ + H2O <=> Acetate + NADH + H+ (R00710, EC 1.2.1.3). Catalysed by aldehyde dehydrogenase (NAD+): MCBMB27_04288.
- Propanoyl-CoA + Acetyl-CoA <=> 2-Methylacetoacetyl-CoA. Propanoyl-CoA + Acetyl-CoA <=> CoA + 2-Methylacetoacetyl-CoA (R00927, EC 2.3.1.16). Catalysed by acetyl-CoA acyltransferase: MCBMB27_00653, MCBMB27_02762.
- Acetaldehyde <=> Acetate. Acetaldehyde + NADP+ + H2O <=> Acetate + NADPH + H+ (R00711, EC 1.2.1.-). Catalysed by aldehyde dehydrogenase: MCBMB27_05133.
- Malonyl-CoA <=> Dodecanoyl-[acyl-carrier protein]. Malonyl-CoA + Acetyl-CoA <=> Dodecanoyl-[acyl-carrier protein] (R11671). Catalysed by 3-oxoacyl-[acyl-carrier protein] reductase: MCBMB27_01349, MCBMB27_01520, MCBMB27_02293, MCBMB27_02483, MCBMB27_03827, MCBMB27_05536; enoyl-[acyl-carrier protein] reductase I: MCBMB27_02124, MCBMB27_04824; [acyl-carrier-protein] S-malonyltransferase: MCBMB27_01519, MCBMB27_05155.
- Oxaloacetate <=> Phosphoenolpyruvate. ATP + Oxaloacetate <=> ADP + Phosphoenolpyruvate + CO2 (R00341, EC 4.1.1.49). Catalysed by phosphoenolpyruvate carboxykinase (ATP): MCBMB27_02557.
- Pyruvate <=> Phosphoenolpyruvate. ATP + Pyruvate <=> ADP + Phosphoenolpyruvate (R00200, EC 2.7.1.40). Catalysed by pyruvate kinase: MCBMB27_02848, MCBMB27_05112.
- Pyruvate <=> Acetyl-CoA. Pyruvate + CoA + NAD+ <=> Acetyl-CoA + CO2 + NADH + H+ (R00209, EC 1.2.1.104). Catalysed by pyruvate dehydrogenase E1 component subunit alpha: MCBMB27_00583; pyruvate dehydrogenase E1 component subunit beta: MCBMB27_00584; pyruvate dehydrogenase E1 component: MCBMB27_04909; dihydrolipoyl dehydrogenase: MCBMB27_00521, MCBMB27_00588, MCBMB27_03208, MCBMB27_04907; pyruvate dehydrogenase E2 component (dihydrolipoyllysine-residue acetyltransferase): MCBMB27_00587, MCBMB27_04908.
- 4-Coumarate <=> 4-Hydroxystyrene. 4-Coumarate <=> 4-Hydroxystyrene + CO2 (R02952, EC 4.1.1.102). Catalysed by flavin prenyltransferase: MCBMB27_05479.
- Sinapyl alcohol <=> Syringyl lignin (R03919, EC 1.11.1.21). Catalysed by catalase-peroxidase: MCBMB27_04291.
- Dopamine <=> 3,4-Dihydroxyphenylacetaldehyde. Dopamine + H2O + Oxygen <=> 3,4-Dihydroxyphenylacetaldehyde + Ammonia + Hydrogen peroxide (R04300, EC 1.4.3.4). Catalysed by monoamine oxidase: MCBMB27_00382.
- L-Tyrosine <=> 3-(4-Hydroxyphenyl)pyruvate. L-Tyrosine + 2-Oxoglutarate <=> 3-(4-Hydroxyphenyl)pyruvate + L-Glutamate (R00734, EC 2.6.1.57, 2.6.1.9). Catalysed by histidinol-phosphate aminotransferase: MCBMB27_01496; aromatic-amino-acid transaminase: MCBMB27_02894.
- Coniferyl alcohol <=> Guaiacyl lignin (R02596, EC 1.11.1.21). Catalysed by catalase-peroxidase: MCBMB27_04291.
- 4-Coumaryl alcohol <=> p-Hydroxyphenyl lignin (R04007, EC 1.11.1.21). Catalysed by catalase-peroxidase: MCBMB27_04291.
- Geranylgeranyl diphosphate <=> Phytyl diphosphate. Geranylgeranyl diphosphate + 3 H+ + 3 NADPH <=> Phytyl diphosphate + 3 NADP+ (R02063, EC 1.3.1.83). Catalysed by geranylgeranyl diphosphate/geranylgeranyl-bacteriochlorophyllide a reductase: MCBMB27_01476.
- all-trans-Neurosporene <=> Chloroxanthin. all-trans-Neurosporene + H2O <=> Chloroxanthin (R07532, EC 4.2.1.131). Catalysed by carotenoid 1,2-hydratase: MCBMB27_02264.
- Chloroxanthin <=> 3,4-Dihydrospheroidene. Chloroxanthin + S-Adenosyl-L-methionine <=> 3,4-Dihydrospheroidene + S-Adenosyl-L-homocysteine (R07533, EC 2.1.1.210). Catalysed by demethylspheroidene O-methyltransferase: MCBMB27_02261.
- Chloroxanthin <=> Demethylspheroidene (R07534, EC 1.3.99.27). Catalysed by 1-hydroxycarotenoid 3,4-desaturase: MCBMB27_02263.
- Demethylspheroidene <=> Spheroidene. Demethylspheroidene + S-Adenosyl-L-methionine <=> Spheroidene + S-Adenosyl-L-homocysteine (R07535, EC 2.1.1.210). Catalysed by demethylspheroidene O-methyltransferase: MCBMB27_02261.
- Spheroidene <=> Hydroxyspheroidene. Spheroidene + H2O <=> Hydroxyspheroidene (R07536, EC 4.2.1.131). Catalysed by carotenoid 1,2-hydratase: MCBMB27_02264.
- Spheroidenone <=> Hydroxyspheroidenone. Spheroidenone + H2O <=> Hydroxyspheroidenone (R07539, EC 4.2.1.131). Catalysed by carotenoid 1,2-hydratase: MCBMB27_02264.
- Dimethylallyl diphosphate <=> tRNA containing 6-isopentenyladenosine. Dimethylallyl diphosphate + tRNA adenine <=> Diphosphate + tRNA containing 6-isopentenyladenosine (R01122, EC 2.5.1.75). Catalysed by tRNA dimethylallyltransferase: MCBMB27_04036.
- Dimethylallyl diphosphate <=> 1-Hydroxy-2-methyl-2-butenyl 4-diphosphate. Dimethylallyl diphosphate + 2 Oxidized ferredoxin + H2O <=> 1-Hydroxy-2-methyl-2-butenyl 4-diphosphate + 2 Reduced ferredoxin + 2 H+ (R08210, EC 1.17.7.4). Catalysed by 4-hydroxy-3-methylbut-2-en-1-yl diphosphate reductase: MCBMB27_03831.
- Menaquinone <=> Menaquinol. Menaquinone + H+ + NADH <=> Menaquinol + NAD+ (R02964, EC 1.6.5.2). Catalysed by NAD(P)H dehydrogenase (quinone): MCBMB27_03307.
- Phylloquinol <=> Phylloquinone. Phylloquinone + NADH + H+ <=> Phylloquinol + NAD+ (R03816, EC 1.6.5.2). Catalysed by NAD(P)H dehydrogenase (quinone): MCBMB27_03307.
- 2-Oxoglutarate <=> Succinyl-CoA. 2-Oxoglutarate + CoA + NAD+ <=> Succinyl-CoA + CO2 + NADH + H+ (R08549, EC 1.2.1.105). Catalysed by 2-oxoglutarate dehydrogenase E1 component: MCBMB27_00517; dihydrolipoyl dehydrogenase: MCBMB27_00521, MCBMB27_00588, MCBMB27_03208, MCBMB27_04907; 2-oxoglutarate dehydrogenase E2 component (dihydrolipoamide succinyltransferase): MCBMB27_00519.
- L-Glutamate <=> 2-Oxoglutarate. 2 L-Glutamate + NADP+ <=> L-Glutamine + 2-Oxoglutarate + NADPH + H+ (R00114, EC 1.4.1.13). Catalysed by glutamate synthase (NADPH) large chain: MCBMB27_05018; glutamate synthase (NADPH) small chain: MCBMB27_05019.
- L-Glutamate <=> L-Glutamyl 5-phosphate. ATP + L-Glutamate <=> ADP + L-Glutamyl 5-phosphate (R00239, EC 2.7.2.11). Catalysed by glutamate 5-kinase: MCBMB27_05087.
- L-Glutamate <=> N-Acetyl-L-glutamate. Acetyl-CoA + L-Glutamate <=> CoA + N-Acetyl-L-glutamate (R00259, EC 2.3.1.1). Catalysed by glutamate N-acetyltransferase / amino-acid N-acetyltransferase: MCBMB27_04378; N-acetylglutamate synthase: MCBMB27_00251.
- N-Acetyl-L-glutamate <=> N-Acetyl-L-glutamate 5-phosphate. ATP + N-Acetyl-L-glutamate <=> ADP + N-Acetyl-L-glutamate 5-phosphate (R02649, EC 2.7.2.8). Catalysed by acetylglutamate kinase: MCBMB27_00549.
- Uroporphyrinogen I <=> Coproporphyrinogen I. Uroporphyrinogen I <=> Coproporphyrinogen I + 4 CO2 (R04972, EC 4.1.1.37). Catalysed by uroporphyrinogen decarboxylase: MCBMB27_03801.
- Protoporphyrin <=> Magnesium protoporphyrin. ATP + Protoporphyrin + Magnesium cation + H2O <=> ADP + Orthophosphate + Magnesium protoporphyrin + 2 H+ (R03877, EC 6.6.1.1). Catalysed by magnesium chelatase subunit H: MCBMB27_01468; magnesium chelatase subunit D: MCBMB27_01456; magnesium chelatase subunit I: MCBMB27_01457.
- Magnesium protoporphyrin <=> Magnesium protoporphyrin monomethyl ester. S-Adenosyl-L-methionine + Magnesium protoporphyrin <=> S-Adenosyl-L-homocysteine + Magnesium protoporphyrin monomethyl ester (R04237, EC 2.1.1.11). Catalysed by magnesium-protoporphyrin O-methyltransferase: MCBMB27_01466.
- Magnesium protoporphyrin monomethyl ester <=> 13(1)-Hydroxy-magnesium-protoporphyrin IX 13-monomethyl ester. Magnesium protoporphyrin monomethyl ester + NADPH + H+ + Oxygen <=> 13(1)-Hydroxy-magnesium-protoporphyrin IX 13-monomethyl ester + NADP+ + H2O (R06265, EC 1.14.13.81). Catalysed by magnesium-protoporphyrin IX monomethyl ester (oxidative) cyclase: MCBMB27_01460.
- 13(1)-Hydroxy-magnesium-protoporphyrin IX 13-monomethyl ester <=> 13(1)-Oxo-magnesium-protoporphyrin IX 13-monomethyl ester. 13(1)-Hydroxy-magnesium-protoporphyrin IX 13-monomethyl ester + NADPH + H+ + Oxygen <=> 13(1)-Oxo-magnesium-protoporphyrin IX 13-monomethyl ester + NADP+ + 2 H2O (R06266, EC 1.14.13.81). Catalysed by magnesium-protoporphyrin IX monomethyl ester (oxidative) cyclase: MCBMB27_01460.
- 13(1)-Oxo-magnesium-protoporphyrin IX 13-monomethyl ester <=> Divinylprotochlorophyllide. 13(1)-Oxo-magnesium-protoporphyrin IX 13-monomethyl ester + NADPH + H+ + Oxygen <=> Divinylprotochlorophyllide + NADP+ + 2 H2O (R06267, EC 1.14.13.81). Catalysed by magnesium-protoporphyrin IX monomethyl ester (oxidative) cyclase: MCBMB27_01460.
- Heme <=> Heme O. Heme + H2O + trans,trans-Farnesyl diphosphate <=> Heme O + Diphosphate (R07411, EC 2.5.1.141). Catalysed by heme o synthase: MCBMB27_05013.
- Heme <=> Biliverdin-IX-delta. Heme + 3 Reduced acceptor + 3 Oxygen <=> Biliverdin-IX-delta + CO + Fe2+ + 3 Acceptor + 3 H2O (R11816, EC 1.14.99.58). Catalysed by heme oxygenase (biliverdin-IX-beta and delta-forming): MCBMB27_02503.
- 3-Phospho-D-glycerate <=> 3-Phospho-D-glyceroyl phosphate. ATP + 3-Phospho-D-glycerate <=> ADP + 3-Phospho-D-glyceroyl phosphate (R01512, EC 2.7.2.3). Catalysed by phosphoglycerate kinase: MCBMB27_05142.
- 3-Phospho-D-glycerate <=> 3-Phosphonooxypyruvate. 3-Phospho-D-glycerate + NAD+ <=> 3-Phosphonooxypyruvate + NADH + H+ (R01513, EC 1.1.1.95). Catalysed by D-3-phosphoglycerate dehydrogenase / 2-oxoglutarate reductase: MCBMB27_01054, MCBMB27_01119, MCBMB27_02064, MCBMB27_02895, MCBMB27_03926.
- L-Serine <=> Pyruvate. L-Serine <=> Pyruvate + Ammonia (R00220, EC 4.3.1.17, 4.3.1.19). Catalysed by L-serine dehydratase: MCBMB27_03976; threonine dehydratase: MCBMB27_00210.
- L-Serine <=> O-Phospho-L-serine. O-Phospho-L-serine + H2O <=> L-Serine + Orthophosphate (R00582, EC 3.1.3.3). Catalysed by phosphoserine phosphatase: MCBMB27_04035.
- O-Phospho-L-serine <=> 3-Phosphonooxypyruvate. O-Phospho-L-serine + 2-Oxoglutarate <=> 3-Phosphonooxypyruvate + L-Glutamate (R04173, EC 2.6.1.52). Catalysed by phosphoserine aminotransferase: MCBMB27_03108.
- L-Cystathionine <=> L-Homocysteine. L-Cystathionine + H2O <=> L-Homocysteine + Ammonia + Pyruvate (R01286, EC 4.4.1.13). Catalysed by cysteine-S-conjugate beta-lyase: MCBMB27_01772.
- L-Homocysteine <=> L-Methionine. 5-Methyltetrahydrofolate + L-Homocysteine <=> Tetrahydrofolate + L-Methionine (R00946, EC 2.1.1.13). Catalysed by 5-methyltetrahydrofolate--homocysteine methyltransferase: MCBMB27_01726.
- 2-(2'-Methylthio)ethylmalic acid <=> 3-(2'-Methylthio)ethylmalic acid (R08620, EC 4.2.1.170). Catalysed by 3-isopropylmalate/(R)-2-methylmalate dehydratase large subunit: MCBMB27_00357.
- 2-Oxo-5-methylthiopentanoic acid <=> Homomethionine. 2-Oxo-5-methylthiopentanoic acid + L-Amino acid <=> Homomethionine + 2-Oxo acid (R08622, EC 2.6.1.-). Catalysed by branched-chain amino acid aminotransferase: MCBMB27_04885.
- D-Glycerate <=> 2-Phospho-D-glycerate. D-Glycerate + ATP <=> 2-Phospho-D-glycerate + ADP (R08572, EC 2.7.1.165). Catalysed by glycerate 2-kinase: MCBMB27_05110.
- 2-Phospho-D-glycerate <=> Phosphoenolpyruvate. 2-Phospho-D-glycerate <=> Phosphoenolpyruvate + H2O (R00658, EC 4.2.1.11). Catalysed by enolase 1/2/3: MCBMB27_00579.
- 2-Phospho-D-glycerate <=> 3-Phospho-D-glycerate (R01518, EC 5.4.2.11, 5.4.2.12). Catalysed by 2,3-bisphosphoglycerate-dependent phosphoglycerate mutase: MCBMB27_05098; 2,3-bisphosphoglycerate-independent phosphoglycerate mutase: MCBMB27_04089.
- Ammonia <=> L-Glutamine. L-Glutamine + H2O <=> L-Glutamate + Ammonia (R00256, EC 3.5.1.2, 3.5.1.38, 6.3.5.5). Catalysed by glutaminase: MCBMB27_03015; carbamoyl-phosphate synthase large subunit: MCBMB27_00148; carbamoyl-phosphate synthase small subunit: MCBMB27_00151; glutamin-(asparagin-)ase: MCBMB27_02915; phosphoribosylformylglycinamidine synthase subunit PurQ / glutaminase: MCBMB27_03883.
- L-Proline <=> (S)-1-Pyrroline-5-carboxylate. L-Proline + NAD+ <=> (S)-1-Pyrroline-5-carboxylate + NADH + H+ (R01248, EC 1.5.1.2). Catalysed by pyrroline-5-carboxylate reductase: MCBMB27_04382.
- L-Proline <=> (S)-1-Pyrroline-5-carboxylate. L-Proline + NADP+ <=> (S)-1-Pyrroline-5-carboxylate + NADPH + H+ (R01251, EC 1.5.1.2). Catalysed by pyrroline-5-carboxylate reductase: MCBMB27_04382.
- L-Proline <=> (S)-1-Pyrroline-5-carboxylate. L-Proline + Quinone <=> (S)-1-Pyrroline-5-carboxylate + Hydroquinone (R01253, EC 1.5.5.2). Catalysed by RHH-type transcriptional regulator, proline utilization regulon repressor / proline dehydrogenase / delta 1-pyrroline-5-carboxylate dehydrogenase: MCBMB27_02469.
- ATP + Glycerol <=> ADP + sn-Glycerol 3-phosphate (R00847, EC 2.7.1.30). Catalysed by glycerol kinase: MCBMB27_01788.
- ATP + Glycerone <=> ADP + Glycerone phosphate (R01011, EC 2.7.1.29). Catalysed by glycerone kinase: MCBMB27_02330.
- Links D-Glyceraldehyde and D-Glycerate. D-Glyceraldehyde + NAD+ + H2O <=> D-Glycerate + NADH + H+ (R01752, EC 1.2.1.3). Catalysed by aldehyde dehydrogenase (NAD+): MCBMB27_04288.
- Phosphatidate <=> CDP-diacylglycerol. CDP-diacylglycerol + H2O <=> CMP + Phosphatidate (R01797, EC 3.6.1.26). Catalysed by CDP-diacylglycerol pyrophosphatase: MCBMB27_03906, MCBMB27_04347.
- CDP-diacylglycerol <=> Phosphatidylserine. CDP-diacylglycerol + L-Serine <=> CMP + Phosphatidylserine (R01800, EC 2.7.8.8). Catalysed by CDP-diacylglycerol---serine O-phosphatidyltransferase: MCBMB27_00623.
- Phosphatidylserine <=> Phosphatidylethanolamine. Phosphatidylserine <=> Phosphatidylethanolamine + CO2 (R02055, EC 4.1.1.65). Catalysed by phosphatidylserine decarboxylase: MCBMB27_00622, MCBMB27_05324.
- Phosphatidate <=> CDP-diacylglycerol. CTP + Phosphatidate <=> Diphosphate + CDP-diacylglycerol (R01799, EC 2.7.7.41). Catalysed by phosphatidate cytidylyltransferase: MCBMB27_02933.
- Phosphatidate <=> 1-Acyl-sn-glycerol 3-phosphate. Phosphatidate + CoA <=> 1-Acyl-sn-glycerol 3-phosphate + Acyl-CoA (R02241, EC 2.3.1.51). Catalysed by 1-acyl-sn-glycerol-3-phosphate acyltransferase: MCBMB27_02054, MCBMB27_03230.
- 1,2-Diacyl-sn-glycerol <=> Phosphatidate. ATP + 1,2-Diacyl-sn-glycerol <=> ADP + Phosphatidate (R02240, EC 2.7.1.107). Catalysed by diacylglycerol kinase (ATP): MCBMB27_00211.
- Phosphatidylethanolamine <=> Phosphatidyl-N-methylethanolamine. S-Adenosyl-L-methionine + Phosphatidylethanolamine <=> S-Adenosyl-L-homocysteine + Phosphatidyl-N-methylethanolamine (R02056, EC 2.1.1.17). Catalysed by phosphatidylethanolamine/phosphatidyl-N-methylethanolamine N-methyltransferase: MCBMB27_03400, MCBMB27_04507, MCBMB27_05327.
- Phosphatidyl-N-methylethanolamine <=> Phosphatidyl-N-dimethylethanolamine. S-Adenosyl-L-methionine + Phosphatidyl-N-methylethanolamine <=> S-Adenosyl-L-homocysteine + Phosphatidyl-N-dimethylethanolamine (R03424, EC 2.1.1.71). Catalysed by phosphatidylethanolamine/phosphatidyl-N-methylethanolamine N-methyltransferase: MCBMB27_03400, MCBMB27_04507, MCBMB27_05327.
- Phosphatidyl-N-dimethylethanolamine <=> Phosphatidylcholine. S-Adenosyl-L-methionine + Phosphatidyl-N-dimethylethanolamine <=> S-Adenosyl-L-homocysteine + Phosphatidylcholine (R01320, EC 2.1.1.71). Catalysed by phosphatidylethanolamine/phosphatidyl-N-methylethanolamine N-methyltransferase: MCBMB27_03400, MCBMB27_04507, MCBMB27_05327.
- ADP <=> ATP. ATP + NDP <=> ADP + Nucleoside triphosphate (R00331, EC 2.7.4.6). Catalysed by nucleoside-diphosphate kinase: MCBMB27_05669.
- L-Glutamate 5-semialdehyde <=> L-Glutamyl 5-phosphate. L-Glutamate 5-semialdehyde + Orthophosphate + NADP+ <=> L-Glutamyl 5-phosphate + NADPH + H+ (R03313, EC 1.2.1.41). Catalysed by glutamate-5-semialdehyde dehydrogenase: MCBMB27_05086, MCBMB27_05606.
- N-Acetyl-L-glutamate 5-semialdehyde <=> N-Acetyl-L-glutamate 5-phosphate. N-Acetyl-L-glutamate 5-semialdehyde + Orthophosphate + NADP+ <=> N-Acetyl-L-glutamate 5-phosphate + NADPH + H+ (R03443, EC 1.2.1.38). Catalysed by N-acetyl-gamma-glutamyl-phosphate reductase: MCBMB27_00758.
- L-Ornithine <=> Putrescine. L-Ornithine <=> Putrescine + CO2 (R00670, EC 4.1.1.17). Catalysed by ornithine decarboxylase: MCBMB27_03925, MCBMB27_04168.
- sn-Glycerol 3-phosphate <=> Glycerone phosphate. sn-Glycerol 3-phosphate + NAD+ <=> Glycerone phosphate + NADH + H+ (R00842, EC 1.1.1.94). Catalysed by glycerol-3-phosphate dehydrogenase (NAD(P)+): MCBMB27_01376.
- sn-Glycerol 3-phosphate <=> Glycerone phosphate. sn-Glycerol 3-phosphate + NADP+ <=> Glycerone phosphate + NADPH + H+ (R00844, EC 1.1.1.94). Catalysed by glycerol-3-phosphate dehydrogenase (NAD(P)+): MCBMB27_01376.
- sn-Glycerol 3-phosphate <=> Glycerone phosphate. sn-Glycerol 3-phosphate + FAD <=> Glycerone phosphate + FADH2 (R00848, EC 1.1.5.3). Catalysed by glycerol-3-phosphate dehydrogenase: MCBMB27_01789.
- sn-Glycerol 3-phosphate <=> 1-Acyl-sn-glycerol 3-phosphate. Acyl phosphate + sn-Glycerol 3-phosphate <=> 1-Acyl-sn-glycerol 3-phosphate + Orthophosphate (R12241, EC 2.3.1.275). Catalysed by acyl phosphate:glycerol-3-phosphate acyltransferase: MCBMB27_05653.
- D-Ribulose 5-phosphate <=> D-Xylulose 5-phosphate (R01529, EC 5.1.3.1). Catalysed by ribulose-phosphate 3-epimerase: MCBMB27_03043.
- 2-Polyprenyl-6-methoxyphenol <=> 2-Polyprenyl-6-methoxy-1,4-benzoquinone. 2-Polyprenyl-6-methoxyphenol + Oxygen <=> 2-Polyprenyl-6-methoxy-1,4-benzoquinone + H2O (R08773, EC 1.14.13.-). Catalysed by 2-octaprenyl-6-methoxyphenol hydroxylase: MCBMB27_01307, MCBMB27_03112.
